One subsystem of Escherichia coli SE11 (cgj-tang/MAMBO_MCMC_run), a genome-scale metabolic model of Escherichia coli SE11: 6 reactions and 8 genes.
The model file names no subsystems; reactions are grouped by the subsystem or pathway that their identifiers have in BiGG, VMH, KEGG or MetaCyc, so a group may be only a fragment of its pathway.

1. phosphoserine transaminase, EC 2.6.1.52
   3-phosphonatooxypyruvate(3-) + L-glutamate(1-) => 2-Oxoglutarate + O-Phospho-L-serine  (cytosol)
   Genes: 6666666.59080.peg.1110

2. phosphoserine phosphatase (L-serine), EC 3.1.3.3
   H2O + O-Phospho-L-serine => phosphate + L-serine  (cytosol)
   Genes: 409438.11.peg.1191 or 6666666.59080.peg.4907

3. glycine hydroxymethyltransferase, reversible, EC 2.1.2.1
   L-serine + 5,6,7,8-Tetrahydrofolate <=> Glycine + H2O + 5,10-Methylenetetrahydrofolate  (cytosol)
   Genes: 6666666.59080.peg.3041

4. glycine C-acetyltransferase, EC 2.3.1.29
   Acetyl-CoA + Glycine <=> L-2-amino-3-oxobutanoic acid + CoA  (cytosol)
   Genes: 6666666.59080.peg.3481 or 6666666.59080.peg.4128

5. d_Serine deaminase, EC 4.3.1.18
   D-serine => Ammonium + pyruvate  (cytosol)
   Genes: 6666666.59080.peg.2860

6. L-threonine dehydrogenase, EC 1.1.1.103
   NAD+ + L-threonine => L-2-amino-3-oxobutanoic acid + H+ + NADH  (cytosol)
   Genes: 6666666.59080.peg.4127

Subsystem: Glycine and Serine Metabolism